NAD Metabolism in Segatella copri DSM 18205
Subsystem of Prevotella copri CB7 DSM 18205 (petemeng/metagenomics-best-practices), a genome-scale metabolic model of Segatella copri DSM 18205. It holds 6 reactions and 14 genes.
The model file names no subsystems; reactions are grouped by the subsystem or pathway that their identifiers have in BiGG, VMH, KEGG or MetaCyc, so a group may be only a fragment of its pathway.

- L-aspartate + FMN → Reduced FMN + H+ + Iminoaspartate in the cytosol. L-aspartate oxidase (EC 1.4.3.16), encoded by 537011.5.peg.2643 or 537011.5.peg.5360.
- ATP + Deamino-NAD+ + L-glutamine + H2O → AMP + L-glutamate + H+ + NAD+ + Diphosphate in the cytosol. NAD Synthase (Glutamine-Hydrolysing) (EC 6.3.5.1), encoded by 537011.5.peg.2333 or 537011.5.peg.3225. Rhea 24387; KEGG R00257; MetaNetX MNXR97678.
- phosphate + N-Ribosylnicotinamide ⇌ H+ + Nicotinamide + alpha-D-Ribose 1-phosphate in the cytosol. Purine-Nucleoside Phosphorylase (EC 2.4.2.-, 2.4.2.1), encoded by 537011.5.peg.2132 or 537011.5.peg.2718 or 537011.5.peg.2982 or 537011.5.peg.431. KEGG R02294; MetaNetX MNXR103048.
- H+ + Nicotinate + alpha-D-Ribose 1-phosphate ⇌ Nicotinate D-ribonucleoside + phosphate in the cytosol. nucleotide phosphatase (EC 2.4.2.1), encoded by 537011.5.peg.2132 or 537011.5.peg.2718 or 537011.5.peg.2982 or 537011.5.peg.431. MetaNetX MNXR3856.
- ATP + Nicotinate D-ribonucleoside → ADP + H+ + Nicotinate D-ribonucleotide in the cytosol. Nicotinate D-Ribonucleoside Kinase (EC 2.7.1.173), no gene assigned. Rhea 25571; KEGG R03347; MetaNetX MNXR101960.
- H2O + Nicotinate D-ribonucleotide → Nicotinate D-ribonucleoside + phosphate in the cytosol. Nicotinate D-Ribonucleotide Phosphohydrolase (EC 3.1.3.-, 3.1.3.5), encoded by (537011.5.peg.1696 and 537011.5.peg.1697) or 537011.5.peg.2175 or 537011.5.peg.3001 or (537011.5.peg.4846 and 537011.5.peg.4847). Rhea 30938; KEGG R03346; MetaNetX MNXR102027.

Genes: 537011.5.peg.2643, 537011.5.peg.5360, 537011.5.peg.2333, 537011.5.peg.3225, 537011.5.peg.2132, 537011.5.peg.2718, 537011.5.peg.2982, 537011.5.peg.431, 537011.5.peg.1696, 537011.5.peg.1697, 537011.5.peg.2175, 537011.5.peg.3001, 537011.5.peg.4846, 537011.5.peg.4847